One subsystem of AGORA2 Helicobacter pylori NQ1671, a genome-scale metabolic model of Helicobacter pylori NQ1671, version 2.01: 35 reactions and 26 genes.
Reactions are grouped by the subsystem they have in other AGORA2 strains.

1. R07384
   CMP + 2 H+ + Plasmenylethanolamine <-> 1-Alkenyl-2-acylglycerol + CDP-ethanolamine(1-)  (cytoplasm)
   Genes: WP_000967180.1 or HPNQ1671_RS03340

2. Ethanolamine ammonia-lyase, EC 4.3.1.7
   Ethanolamine -> Acetaldehyde + Ammonium  (cytoplasm)
   Genes: HPNQ1671_RS01505 or WP_000893835.1

3. glucosamine-1-phosphate N-acetyltransferase, EC 2.3.1.157
   Acetyl-CoA + D-Glucosamine 1-phosphate -> N-Acetyl-D-glucosamine 1-phosphate + CoA + H+  (cytoplasm)
   Genes: 981220.3.1117_5_4.peg

4. glutamine synthetase (uaaAgld), EC 6.3.1.2
   ATP + Ammonium + Undecaprenyl-diphospho-N-acetylmuramoyl-(N-acetylglucosamine)-L-alanyl-D-glutamyl-L-lysyl-D-alanyl-D-alanine -> ADP + H+ + phosphate + Undecaprenyl-diphospho-N-acetylmuramoyl-(N-acetylglucosamine)-L-alanyl-D-glutaminyl-L-lysyl-D-alanyl-D-alanine  (cytoplasm)
   Genes: HPNQ1671_RS03440

5. Hexadecanoyl(palmitoyl)-glycerol-3-phosphate O-acyltransferase
   Glycerol 3-phosphate + fa6coa,Iso-C16:0 CoA Isohexadecanoyl-CoA <-> 1-hexadecanoyl-sn-glycerol 3-phosphate + CoA  (cytoplasm)
   Genes: WP_001873592.1 or (HPNQ1671_RS01070 and HPNQ1671_RS07550)

6. phosphoglucosamine mutase, EC 5.4.2.10
   D-Glucosamine 1-phosphate <-> D-Glucosamine 6-phosphate  (cytoplasm)
   Genes: 981220.3.1016_3.peg or 981220.3.1373_3.peg

7. Stearoyl-glycerol-3-phosphate O-acyltransferase
   Glycerol 3-phosphate + Stearoyl-CoA (n-C18:0CoA) -> 1-octadecanoyl-sn-glycerol 3-phosphate + CoA  (cytoplasm)
   Genes: WP_001873592.1 or (HPNQ1671_RS01070 and HPNQ1671_RS07550)

8. Tetradecanoyl-CoA(myristoyl)-glycerol-3-phosphate O-acyltransferase
   Glycerol 3-phosphate + Tetradecanoyl-CoA (n-C14:0CoA) <-> 1-tetradecanoyl-sn-glycerol 3-phosphate + CoA  (cytoplasm)
   Genes: WP_001873592.1 or (HPNQ1671_RS07550 and HPNQ1671_RS01070)

9. DTDP-4-Dehydrorhamnose 3, 5-Epimerase, EC 5.1.3.13
   dTDP-4-dehydro-6-deoxy-alpha-D-glucose(2-) -> dTDP-4-dehydro-6-deoxy-L-mannose(2-)  (cytoplasm)

10. myristoyl-lipoteichoic acid synthesis (n=24), linked, N-acetylglucosamine substituted, EC 2.7.8.-
   Myristoyllipoteichoic acid (n=24), linked, unsubstituted + 24 UDP-N-acetyl-alpha-D-glucosamine(2-) <-> 24 H+ + Myristoyllipoteichoic acid (n=24), linked, N-acetyl-D-glucosamine + 24 UDP  (cytoplasm)
   Genes: HPNQ1671_RS07355

11. palmitoyl-lipoteichoic acid synthesis (n=24), linked, N-acetylglucosamine substituted, EC 2.7.8.-
   Palmitoyllipoteichoic acid (n=24), linked, unsubstituted + 24 UDP-N-acetyl-alpha-D-glucosamine(2-) <-> 24 H+ + Palmitoyllipoteichoic acid (n=24), linked, N-acetyl-D-glucosamine + 24 UDP  (cytoplasm)
   Genes: HPNQ1671_RS07355

12. stearoyl-lipoteichoic acid synthesis (n=24), linked, N-acetylglucosamine substituted, EC 2.7.8.-
   Stearoyllipoteichoic acid (n=24), linked, unsubstituted + 24 UDP-N-acetyl-alpha-D-glucosamine(2-) <-> 24 H+ + Stearoyllipoteichoic acid (n=24), linked, N-acetyl-D-glucosamine + 24 UDP  (cytoplasm)
   Genes: HPNQ1671_RS07355

13. anteisopentadecanoyl-lipoteichoic acid synthesis (n=24), linked, N-acetylglucosamine substituted, EC 2.7.8.-
   Anteisopentadecanoyllipoteichoic acid (n=24), linked, unsubstituted + 24 UDP-N-acetyl-alpha-D-glucosamine(2-) <-> Anteisopentadecanoyllipoteichoic acid (n=24), linked, N-acetyl-D-glucosamine + 24 H+ + 24 UDP  (cytoplasm)
   Genes: HPNQ1671_RS07355

14. anteisoheptadecanoyl-lipoteichoic acid synthesis (n=24), linked, N-acetylglucosamine substituted, EC 2.7.8.-
   Anteisoheptadecanoyllipoteichoic acid (n=24), linked, unsubstituted + 24 UDP-N-acetyl-alpha-D-glucosamine(2-) <-> Anteisoheptadecanoyllipoteichoic acid (n=24), linked, N-acetyl-D-glucosamine + 24 H+ + 24 UDP  (cytoplasm)
   Genes: HPNQ1671_RS07355

15. isotetradecanoyl-lipoteichoic acid synthesis (n=24), linked, N-acetylglucosamine substituted, EC 2.7.8.-
   Isotetradecanoyllipoteichoic acid (n=24), linked, unsubstituted + 24 UDP-N-acetyl-alpha-D-glucosamine(2-) <-> 24 H+ + Isotetradecanoyllipoteichoic acid (n=24), linked, N-acetyl-D-glucosamine + 24 UDP  (cytoplasm)
   Genes: HPNQ1671_RS07355

16. isopentadecanoyl-lipoteichoic acid synthesis (n=24), linked, N-acetylglucosamine substituted, EC 2.7.8.-
   Isopentadecanoyllipoteichoic acid (n=24), linked, unsubstituted + 24 UDP-N-acetyl-alpha-D-glucosamine(2-) <-> 24 H+ + Isopentadecanoyllipoteichoic acid (n=24), linked, N-acetyl-D-glucosamine + 24 UDP  (cytoplasm)
   Genes: HPNQ1671_RS07355

17. isohexadecanoyl-lipoteichoic acid synthesis (n=24), linked, N-acetylglucosamine substituted, EC 2.7.8.-
   Isohexadecanoyllipoteichoic acid (n=24), linked, unsubstituted + 24 UDP-N-acetyl-alpha-D-glucosamine(2-) <-> 24 H+ + Isohexadecanoyllipoteichoic acid (n=24), linked, N-acetyl-D-glucosamine + 24 UDP  (cytoplasm)
   Genes: HPNQ1671_RS07355

18. isoheptadecanoyl-lipoteichoic acid synthesis (n=24), linked, N-acetylglucosamine substituted, EC 2.7.8.-
   Isoheptadecanoyllipoteichoic acid (n=24), linked, unsubstituted + 24 UDP-N-acetyl-alpha-D-glucosamine(2-) <-> 24 H+ + Isoheptadecanoyllipoteichoic acid (n=24), linked, N-acetyl-D-glucosamine + 24 UDP  (cytoplasm)
   Genes: HPNQ1671_RS07355

19. UDP-N-acetylenolpyruvoylglucosamine reductase, EC 1.1.1.158
   H+ + NADPH + UDP-N-acetyl-3-O-(1-carboxyvinyl)-D-glucosamine -> NADP+ + UDP-N-acetylmuramate  (cytoplasm)
   Genes: HPNQ1671_RS04310 or WP_000894424.1

20. UDP-N-acetylmuramoyl-L-alanine synthetase, EC 6.3.2.8
   L-alanine + ATP + UDP-N-acetylmuramate -> ADP + H+ + phosphate + UDP-N-acetylmuramoyl-L-alanine  (cytoplasm)
   Genes: HPNQ1671_RS04025 or WP_000897477.1

21. UDP-N-acetylmuramoyl-L-alanyl-D-glutamate synthetase, EC 6.3.2.9
   ATP + D-Glutamate + UDP-N-acetylmuramoyl-L-alanine -> ADP + H+ + phosphate + UDP-N-acetylmuramoyl-L-alanyl-D-glutamate  (cytoplasm)
   Genes: WP_000703454.1 or HPNQ1671_RS03345

22. UDP-N-acetylmuramoyl-L-alanyl-D-glutamate:L-lysine ligase
   ATP + L-lysine + UDP-N-acetylmuramoyl-L-alanyl-D-glutamate <-> ADP + H+ + phosphate + UDP-N-acetylmuramoyl-L-alanyl-alpha-D-glutamyl-L-lysine  (cytoplasm)
   Genes: HPNQ1671_RS06170 or WP_000816523.1

23. UDP-N-acetylmuramoyl-L-alanyl-D-glutamyl-meso-2,6-diaminopimelate synthetase, EC 6.3.2.13
   meso-2,6-Diaminoheptanedioate + ATP + UDP-N-acetylmuramoyl-L-alanyl-D-glutamate -> ADP + H+ + phosphate + UDP-N-acetylmuramoyl-L-alanyl-D-gamma-glutamyl-meso-2,6-diaminopimelate  (cytoplasm)
   Genes: HPNQ1671_RS00995

24. UDP-N-acetylmuramoyl-L-alanyl-D-glutamyl-meso-2,6-diaminopimeloyl-D-alanyl-D-alanine synthetase, EC 6.3.2.15
   D-Alanyl-D-alanine + ATP + UDP-N-acetylmuramoyl-L-alanyl-D-gamma-glutamyl-meso-2,6-diaminopimelate -> ADP + H+ + phosphate + UDP-N-acetylmuramoyl-L-alanyl-D-glutamyl-meso-2,6-diaminopimeloyl-D-alanyl-D-alanine  (cytoplasm)

25. phospho-N-acetylmuramoyl-pentapeptide-transferase (meso-2,6-diaminopimelate), EC 2.7.8.13
   Undecaprenyl phosphate + UDP-N-acetylmuramoyl-L-alanyl-D-glutamyl-meso-2,6-diaminopimeloyl-D-alanyl-D-alanine -> Undecaprenyl-diphospho-N-acetylmuramoyl-L-alanyl-D-glutamyl-meso-2,6-diaminopimeloyl-D-alanyl-D-alanine + UMP  (cytoplasm)
   Genes: WP_000967180.1 or HPNQ1671_RS03340

26. UDP-N-acetylglucosamine-N-acetylmuramyl-(pentapeptide)pyrophosphoryl-undecaprenol N-acetylglucosamine transferase, EC 2.4.1.227
   UDP-N-acetyl-alpha-D-glucosamine(2-) + Undecaprenyl-diphospho-N-acetylmuramoyl-L-alanyl-D-glutamyl-meso-2,6-diaminopimeloyl-D-alanyl-D-alanine -> H+ + Undecaprenyl-diphospho-N-acetylmuramoyl-(N-acetylglucosamine)-L-ala-D-glu-meso-2,6-diaminopimeloyl-D-ala-D-ala + UDP  (cytoplasm)
   Genes: WP_000666678.1 or HPNQ1671_RS00235

27. glutamine synthetase (uaagmda), EC 6.3.1.2
   ATP + Ammonium + Undecaprenyl-diphospho-N-acetylmuramoyl-(N-acetylglucosamine)-L-ala-D-glu-meso-2,6-diaminopimeloyl-D-ala-D-ala -> ADP + H+ + phosphate + Undecaprenyl-diphospho-N-acetylmuramoyl-(N-acetylglucosamine)-L-alanyl-D-glutaminyl-meso-2,6-diaminopimeloyl-D-alanyl-D-alanine  (cytoplasm)
   Genes: HPNQ1671_RS03440

28. Peptidoglycan subunit synthesis
   Peptidoglycan polymer (n-1 subunits) + H+ + Undecaprenyl-diphospho-N-acetylmuramoyl-(N-acetylglucosamine)-L-ala-D-glu-meso-2,6-diaminopimeloyl-D-ala-D-ala -> Peptidoglycan polymer (n subunits) + CO2 + Undecaprenyl diphosphate  (cytoplasm)
   Genes: HPNQ1671_RS03895

29. undecaprenyl-diphosphatase, EC 3.6.1.27
   H2O + Undecaprenyl diphosphate -> H+ + phosphate + Undecaprenyl phosphate  (cytoplasm)

30. UDP-N-acetylglucosamine:undecaprenylphosphate N-acetylglucosamine -1-phosphate transferase, EC 2.7.8.33
   UDP-N-acetyl-alpha-D-glucosamine(2-) + Undecaprenyl phosphate -> UMP + Undecaprenyl diphospho N-acetyl-glucosamine  (cytoplasm)
   Genes: HPNQ1671_RS07355

31. phospho-N-acetylmuramoyl-pentapeptide-transferase (gamma-glutamate), EC 2.7.8.13
   UDP-N-acetylmuramoyl-L-alanyl-gamma-D-glutamyl-L-lysyl-D-alanyl-D-alanine + Undecaprenyl phosphate -> Undecaprenyl-diphospho-N-acetylmuramoyl-L-alanyl-gamma-D-glutamyl-L-lysyl-D-alanyl-D-alanine + UMP  (cytoplasm)
   Genes: HPNQ1671_RS03340 or WP_000967180.1

32. UDP-N-acetylglucosamine-N-acetylmuramyl-(pentapeptide)pyrophosphoryl-undecaprenol N-acetylglucosamine transferase, EC 2.4.1.227
   Undecaprenyl-diphospho-N-acetylmuramoyl-L-alanyl-gamma-D-glutamyl-L-lysyl-D-alanyl-D-alanine + UDP-N-acetyl-alpha-D-glucosamine(2-) -> H+ + Undecaprenyl-diphospho-N-acetylmuramoyl-(N-acetylglucosamine)-L-alanyl-gamma-D-glutamyl-L-lysyl-D-alanyl-D-alanine + UDP  (cytoplasm)
   Genes: HPNQ1671_RS00235 or WP_000666678.1

33. glutamine synthetase (uaaGgla), EC 6.3.1.2
   ATP + Ammonium + Undecaprenyl-diphospho-N-acetylmuramoyl-(N-acetylglucosamine)-L-alanyl-gamma-D-glutamyl-L-lysyl-D-alanyl-D-alanine -> ADP + H+ + phosphate + Undecaprenyl-diphospho-N-acetylmuramoyl-(N-acetylglucosamine)-L-alanyl-D-isoglutaminyl-L-lysyl-D-alanyl-D-alanine  (cytoplasm)
   Genes: HPNQ1671_RS03440

34. Undecaprenyl diphosphate synthase, EC 2.5.1.31
   Farnesyl diphosphate + 8 Isopentenyl diphosphate -> 8 Diphosphate + Undecaprenyl diphosphate  (cytoplasm)
   Genes: HPNQ1671_RS07835

35. URFGTT, EC 2.1.1.-
   2-Octaprenyl-6-methoxy-1,4-benzoquinone + S-Adenosyl-L-methionine -> 2-Octaprenyl-3-methyl-6-methoxy-1,4-benzoquinone + S-Adenosyl-L-homocysteine + H+  (cytoplasm)
   Genes: 981220.3.176_13.peg

Genes: HPNQ1671_RS07355, HPNQ1671_RS06170, WP_000816523.1, WP_000967180.1, HPNQ1671_RS03340, HPNQ1671_RS01505, WP_000893835.1, 981220.3.1117_5_4.peg, HPNQ1671_RS03440, WP_001873592.1, HPNQ1671_RS01070, HPNQ1671_RS07550, HPNQ1671_RS03895, 981220.3.1016_3.peg, 981220.3.1373_3.peg, HPNQ1671_RS00995, HPNQ1671_RS00235, WP_000666678.1, WP_000703454.1, HPNQ1671_RS03345, HPNQ1671_RS04025, WP_000897477.1, HPNQ1671_RS04310, WP_000894424.1, HPNQ1671_RS07835, 981220.3.176_13.peg

Subsystem: Cell wall biosynthesis